One subsystem of EMBL GEMs Massilioclostridium coli Marseille P2976, a genome-scale metabolic model of Massilioclostridium coli Marseille P2976: 5 reactions and 3 genes.
The model file names no subsystems; reactions are grouped by the subsystem or pathway that their identifiers have in BiGG, VMH, KEGG or MetaCyc, so a group may be only a fragment of its pathway.

reaction | equation | compartment | EC | gene rule | PMID
Malic enzyme (NAD) | L-Malate + Nicotinamide adenine dinucleotide -> CO2 + Nicotinamide adenine dinucleotide - reduced + Pyruvate | cytosol | 1.1.1.39 | WP_069988887.1 | -
Malic enzyme (NADP) | L-Malate + Nicotinamide adenine dinucleotide phosphate -> CO2 + Nicotinamide adenine dinucleotide phosphate - reduced + Pyruvate | cytosol | 1.1.1.40 | WP_069988887.1 | -
Inorganic diphosphatase | H2O + Diphosphate -> H+ + 2 Phosphate | cytosol | 3.6.1.1 | WP_069989038.1 | -
Inorganic triphosphatase | H2O + Inorganic triphosphate -> H+ + Phosphate + Diphosphate | cytosol | 3.6.1.25 | WP_069989038.1 | -
Phosphoenolpyruvate carboxykinase | ATP + Oxaloacetate -> ADP + CO2 + Phosphoenolpyruvate | cytosol | 4.1.1.49 | WP_069988087.1 | -

Genes: WP_069988887.1, WP_069989038.1, WP_069988087.1

Subsystem: Anaplerotic Reactions